AGORA 1.03 Staphylococcus aureus subsp. aureus USA300_FPR3757: Pentose phosphate pathway
Organism: Staphylococcus aureus subsp. aureus USA300_FPR3757
22 reactions and 23 genes.

1. Deoxyribokinase, EC 2.7.1.15
   ATP + 2-deoxy-D-ribose -> 2-deoxy-D-ribose 5-phosphate(2-) + ADP + H+  (cytosol)
   Genes: g.1556.peg.2562

2. 2-Deoxy-D-ribose-5-phosphate acetaldehyde-lyase
   2-deoxy-D-ribose 5-phosphate(2-) <-> acetaldehyde + Glyceraldehyde 3-phosphate  (cytosol)
   Genes: g.1556.peg.1913 or g.1556.peg.1656

3. Transaldolase, EC 2.2.1.2
   Glyceraldehyde 3-phosphate + Sedoheptulose 7-phosphate <-> D-Erythrose 4-phosphate + D-Fructose 6-phosphate  (cytosol)
   Genes: 451515.3.peg.1878

4. Sedoheptulose 1,7-bisphosphate D-glyceraldehyde-3-phosphate-lyase, EC 4.1.2, 4.1.2.13
   Sedoheptulose 1,7-bisphosphate <-> Dihydroxyacetone phosphate + D-Erythrose 4-phosphate  (cytosol)
   Genes: g.1556.peg.1254 or g.1556.peg.1836

5. Transketolase, EC 2.2.1.1
   D-Erythrose 4-phosphate + D-xylulose 5-phosphate(2-) <-> D-Fructose 6-phosphate + Glyceraldehyde 3-phosphate  (cytosol)
   Genes: 451515.3.peg.1355

6. Transketolase, EC 2.2.1.1
   alpha-D-Ribose 5-phosphate + D-xylulose 5-phosphate(2-) <-> Glyceraldehyde 3-phosphate + Sedoheptulose 7-phosphate  (cytosol)
   Genes: 451515.3.peg.1355

7. ATPSedoheptulose 7-phosphate 1-phosphotransferase, EC 2.7.1, 2.7.1.11
   ATP + Sedoheptulose 7-phosphate -> ADP + H+ + Sedoheptulose 1,7-bisphosphate  (cytosol)
   Genes: g.1556.peg.282 or (g.1556.peg.2302 or g.1556.peg.2236)

8. 2-Deoxy-D-Ribose 1-Phosphate 1, 5-Phosphomutase Ec:5.4.2.7
   2-Deoxy-D-ribose 1-phosphate <-> 2-deoxy-D-ribose 5-phosphate(2-)  (cytosol)
   Genes: g.1556.peg.1869

9. beta-D-Glucose-6-phosphateNADP+ 1-oxoreductase, EC 1.1.1.363, 1.1.1.49
   beta-D-glucose 6-phosphate + NADP+ <-> 6-phospho-D-glucono-1,5-lactone + H+ + NADPH  (cytosol)
   Genes: 451515.3.peg.1592

10. Glucose 6-Phosphate Dehydrogenase, EC 1.1.1.363, 1.1.1.49
   D-Glucose 6-phosphate + NADP+ <-> 6-phospho-D-glucono-1,5-lactone + H+ + NADPH  (cytosol)
   Genes: 451515.3.peg.1592

11. 6-Phosphogluconolactonase, EC 3.1.1.31
   6-phospho-D-glucono-1,5-lactone + H2O -> 6-Phospho-D-gluconate + H+  (cytosol)
   Genes: 451515.3.peg.2028

12. Phosphogluconate Dehydrogenase, EC 1.1.1.351, 1.1.1.44
   6-Phospho-D-gluconate + NADP+ -> CO2 + NADPH + D-ribulose 5-phosphate(2-)  (cytosol)
   Genes: 451515.3.peg.1597

13. Ribulose 5-Phosphate 3-Epimerase, EC 5.1.3.1
   D-ribulose 5-phosphate(2-) <-> D-xylulose 5-phosphate(2-)  (cytosol)
   Genes: g.1556.peg.724

14. Ribose-5-Phosphate Isomerase, EC 5.3.1.6
   alpha-D-Ribose 5-phosphate <-> D-ribulose 5-phosphate(2-)  (cytosol)
   Genes: 451515.3.peg.2436

15. phosphogluconate dehydrogenase, NAD-dependent
   6-Phospho-D-gluconate + NAD+ -> CO2 + NADH + D-ribulose 5-phosphate(2-)  (cytosol)
   Genes: g.1556.peg.399

16. gluconokinase, EC 2.7.1.12
   ATP + D-gluconate -> 6-Phospho-D-gluconate + ADP + H+  (cytosol)
   Genes: g.1556.peg.1458 or g.1556.peg.1458

17. Phosphopentomutase, EC 5.4.2, 5.4.2.2, 5.4.2.7
   alpha-D-Ribose 1-phosphate <-> alpha-D-Ribose 5-phosphate  (cytosol)
   Genes: g.1556.peg.1869

18. Phosphoribosylpyrophosphate Synthetase, EC 2.7.6.1
   ATP + alpha-D-Ribose 5-phosphate <-> AMP + H+ + 5-Phospho-alpha-D-ribose 1-diphosphate  (cytosol)
   Genes: g.1556.peg.2488

19. Ribokinase, EC 2.7.1.15
   ATP + D-ribose -> ADP + H+ + alpha-D-Ribose 5-phosphate  (cytosol)
   Genes: g.1556.peg.2562

20. D-Ribulokinase
   ATP + D-ribulose -> ADP + H+ + D-ribulose 5-phosphate(2-)  (cytosol)
   Genes: g.1556.peg.2150 or g.1556.peg.1081

21. L-ribulokinase (L-ribulose), EC 2.7.1.16
   ATP + L-Ribulose -> ADP + H+ + L-Ribulose 5-phosphate  (cytosol)
   Genes: g.1556.peg.2150

22. Xylitol Dehydrogenase (D-Xyulose-Forming)
   NAD+ + xylitol <-> H+ + NADH + D-xylulose  (cytosol)
   Genes: g.1556.peg.2400 or g.1556.peg.2485